Biosynthesis of unsaturated fatty acids - Vreelandella venusta Y2
KEGG pathway hhh01040
Organism: Vreelandella venusta Y2 (Prokaryotes > Bacteria > other Gammaproteobacteria > Vreelandella)
Projected from a reference pathway through KEGG orthologs, so not all of it need apply to this organism.
Only part of this genome's gene assignments is listed here.
Class: Metabolism > Lipid metabolism

Reactions:
- Palmitoyl-CoA => Hexadecanoic acid. Palmitoyl-CoA + H2O <=> CoA + Hexadecanoic acid (R01274, EC 3.1.2.2, 3.1.2.20, 3.1.2.-). Catalysed by acyl-CoA thioesterase I: CLM76_18165; acyl-CoA thioesterase II: CLM76_02490; acyl-CoA thioesterase: CLM76_06150.
